Pathway: 2-Oxocarboxylic acid metabolism - Neomoorella carbonis
KEGG pathway ncj01210
Organism: Neomoorella carbonis (Prokaryotes > Bacteria > Clostridia > Neomoorella)
Genes are placed on KEGG's reference pathway by orthology. The organism may not use every step.
Only part of this genome's gene assignments is listed here.
Class: Pathway map

[Valine/isoleucine biosynthesis, pyruvate => valine / 2-oxobutanoate => isoleucine (module M00019, complete in this genome)]
1) Pyruvate => (S)-2-Acetolactate. (S)-2-Acetolactate + CO2 <=> 2 Pyruvate (R00226, EC 2.2.1.6). Catalysed by acetolactate synthase I/II/III large subunit: ilvB_1 (MCACP_25030), ilvB_2 (MCACP_25050); acetolactate synthase I/III small subunit: ilvH (MCACP_25040).
2) (S)-2-Acetolactate <=> 3-Hydroxy-3-methyl-2-oxobutanoic acid (R05071, EC 1.1.1.86). Catalysed by ketol-acid reductoisomerase: ilvC (MCACP_15570).
3) 3-Hydroxy-3-methyl-2-oxobutanoic acid => (R)-2,3-Dihydroxy-3-methylbutanoate. (R)-2,3-Dihydroxy-3-methylbutanoate + NADP+ <=> 3-Hydroxy-3-methyl-2-oxobutanoic acid + NADPH + H+ (R04440, EC 1.1.1.86). Catalysed by ketol-acid reductoisomerase: ilvC.
- Alternative to steps 2-3: (S)-2-Acetolactate => (R)-2,3-Dihydroxy-3-methylbutanoate. (R)-2,3-Dihydroxy-3-methylbutanoate + NADP+ <=> (S)-2-Acetolactate + NADPH + H+ (R04439, EC 1.1.1.86). Catalysed by ketol-acid reductoisomerase: ilvC.
4) (R)-2,3-Dihydroxy-3-methylbutanoate => 3-Methyl-2-oxobutanoic acid. (R)-2,3-Dihydroxy-3-methylbutanoate <=> 3-Methyl-2-oxobutanoic acid + H2O (R04441, EC 4.2.1.9). Catalysed by dihydroxy-acid dehydratase: ilvD (MCACP_25060).
5) 3-Methyl-2-oxobutanoic acid <=> L-Valine. L-Valine + 2-Oxoglutarate <=> 3-Methyl-2-oxobutanoic acid + L-Glutamate (R01214, EC 2.6.1.42). Catalysed by branched-chain amino acid aminotransferase: ilvE_2 (MCACP_25070).
6) New starting compound: 2-Oxobutanoate => (S)-2-Aceto-2-hydroxybutanoate. Pyruvate + 2-Oxobutanoate <=> (S)-2-Aceto-2-hydroxybutanoate + CO2 (R08648, EC 2.2.1.6). Catalysed by acetolactate synthase I/II/III large subunit: ilvB_1, ilvB_2; acetolactate synthase I/III small subunit: ilvH.
7) (S)-2-Aceto-2-hydroxybutanoate <=> (R)-3-Hydroxy-3-methyl-2-oxopentanoate (R05069, EC 1.1.1.86). Catalysed by ketol-acid reductoisomerase: ilvC.
8) (R)-3-Hydroxy-3-methyl-2-oxopentanoate => (R)-2,3-Dihydroxy-3-methylpentanoate. (R)-2,3-Dihydroxy-3-methylpentanoate + NADP+ <=> (R)-3-Hydroxy-3-methyl-2-oxopentanoate + NADPH + H+ (R05068, EC 1.1.1.86). Catalysed by ketol-acid reductoisomerase: ilvC.
9) (R)-2,3-Dihydroxy-3-methylpentanoate => (S)-3-Methyl-2-oxopentanoic acid. (R)-2,3-Dihydroxy-3-methylpentanoate <=> (S)-3-Methyl-2-oxopentanoic acid + H2O (R05070, EC 4.2.1.9). Catalysed by dihydroxy-acid dehydratase: ilvD.
10) (S)-3-Methyl-2-oxopentanoic acid <=> L-Isoleucine. L-Isoleucine + 2-Oxoglutarate <=> (S)-3-Methyl-2-oxopentanoic acid + L-Glutamate (R02199, EC 2.6.1.42). Catalysed by branched-chain amino acid aminotransferase: ilvE_2.

[Ornithine biosynthesis, glutamate => ornithine (module M00028, complete in this genome)]
1) L-Glutamate => N-Acetyl-L-glutamate. Acetyl-CoA + L-Glutamate <=> CoA + N-Acetyl-L-glutamate (R00259, EC 2.3.1.1). Catalysed by glutamate N-acetyltransferase / amino-acid N-acetyltransferase: argJ (MCACP_25560).
2) N-Acetyl-L-glutamate => N-Acetyl-L-glutamate 5-phosphate. ATP + N-Acetyl-L-glutamate <=> ADP + N-Acetyl-L-glutamate 5-phosphate (R02649, EC 2.7.2.8). Catalysed by acetylglutamate kinase: argB (MCACP_25550).
3) N-Acetyl-L-glutamate 5-phosphate => N-Acetyl-L-glutamate 5-semialdehyde. N-Acetyl-L-glutamate 5-semialdehyde + Orthophosphate + NADP+ <=> N-Acetyl-L-glutamate 5-phosphate + NADPH + H+ (R03443, EC 1.2.1.38). Catalysed by N-acetyl-gamma-glutamyl-phosphate reductase: argC (MCACP_25570).
4) N-Acetyl-L-glutamate 5-semialdehyde => N-Acetylornithine. N-Acetylornithine + 2-Oxoglutarate <=> N-Acetyl-L-glutamate 5-semialdehyde + L-Glutamate (R02283, EC 2.6.1.11). Catalysed by acetylornithine/N-succinyldiaminopimelate aminotransferase: argD (MCACP_25540).
5) N-Acetylornithine => L-Ornithine. N-Acetylornithine + L-Glutamate <=> L-Ornithine + N-Acetyl-L-glutamate (R02282, EC 2.3.1.35). Catalysed by glutamate N-acetyltransferase / amino-acid N-acetyltransferase: argJ.

[Citrate cycle, first carbon oxidation, oxaloacetate => 2-oxoglutarate (module M00010, complete in this genome)]
1) Oxaloacetate + Acetyl-CoA => Citrate. Citrate + CoA <=> Acetyl-CoA + H2O + Oxaloacetate (R00351, EC 2.3.3.5). Catalysed by 2-methylcitrate synthase: gltA (MCACP_04210).
2) Citrate => Isocitrate. Citrate <=> cis-Aconitate + H2O (R01325, EC 4.2.1.3). Catalysed by aconitate hydratase A / 2-methylisocitrate dehydratase: leuC (MCACP_20820). Then: Isocitrate <=> cis-Aconitate + H2O (R01900, EC 4.2.1.3). Catalysed by aconitate hydratase A / 2-methylisocitrate dehydratase: leuC. Alternatively: Citrate <=> Isocitrate (R01324, EC 4.2.1.3). Catalysed by aconitate hydratase A / 2-methylisocitrate dehydratase: leuC.
3) Isocitrate => 2-Oxoglutarate. Isocitrate + NAD+ <=> 2-Oxoglutarate + CO2 + NADH + H+ (R00709, EC 1.1.1.41). Catalysed by isocitrate dehydrogenase (NAD+): icd (MCACP_10460).

[Leucine biosynthesis, 2-oxoisovalerate => 2-oxoisocaproate (module M00432, complete in this genome)]
1) 3-Methyl-2-oxobutanoic acid + Acetyl-CoA => alpha-Isopropylmalate. alpha-Isopropylmalate + CoA <=> Acetyl-CoA + 3-Methyl-2-oxobutanoic acid + H2O (R01213, EC 2.3.3.13). Catalysed by 2-isopropylmalate synthase: cimA (MCACP_24980), leuA (MCACP_25020).
2) alpha-Isopropylmalate => (2R,3S)-3-Isopropylmalate. alpha-Isopropylmalate <=> 2-Isopropylmaleate + H2O (R03968, EC 4.2.1.33). Catalysed by 3-isopropylmalate/(R)-2-methylmalate dehydratase large subunit: dmdA_1 (MCACP_23420), dmdA_2 (MCACP_25010); 3-isopropylmalate/(R)-2-methylmalate dehydratase small subunit: dmdB_1 (MCACP_23410), dmdB_2 (MCACP_25000). Then: (2R,3S)-3-Isopropylmalate <=> 2-Isopropylmaleate + H2O (R04001, EC 4.2.1.33). Catalysed by 3-isopropylmalate/(R)-2-methylmalate dehydratase large subunit: dmdA_1, dmdA_2; 3-isopropylmalate/(R)-2-methylmalate dehydratase small subunit: dmdB_1, dmdB_2.
3) (2R,3S)-3-Isopropylmalate => 4-Methyl-2-oxopentanoate. (2R,3S)-3-Isopropylmalate + NAD+ <=> (2S)-2-Isopropyl-3-oxosuccinate + NADH + H+ (R04426, EC 1.1.1.85). Catalysed by 3-isopropylmalate dehydrogenase: leuB (MCACP_24990). Then: 4-Methyl-2-oxopentanoate + CO2 <=> (2S)-2-Isopropyl-3-oxosuccinate (R01652). Non-enzymatic.

[Pyruvate oxidation, pyruvate => acetyl-CoA (module M00307, complete in this genome)]
1) Pyruvate + Thiamin diphosphate => 2-(alpha-Hydroxyethyl)thiamine diphosphate. Pyruvate + Thiamin diphosphate <=> 2-(alpha-Hydroxyethyl)thiamine diphosphate + CO2 (R00014, EC 2.2.1.6). Catalysed by acetolactate synthase I/II/III large subunit: ilvB_1, ilvB_2; acetolactate synthase I/III small subunit: ilvH.
2) 2-(alpha-Hydroxyethyl)thiamine diphosphate + Enzyme N6-(lipoyl)lysine => [Dihydrolipoyllysine-residue acetyltransferase] S-acetyldihydrolipoyllysine + Thiamin diphosphate. Reaction R03270.
3) [Dihydrolipoyllysine-residue acetyltransferase] S-acetyldihydrolipoyllysine => Acetyl-CoA + Enzyme N6-(dihydrolipoyl)lysine. Reaction R02569.
- Alternative to steps 1-3: Pyruvate => Acetyl-CoA. Pyruvate + CoA + NAD+ <=> Acetyl-CoA + CO2 + NADH + H+ (R00209, EC 1.2.1.104). Catalysed by dihydrolipoyl dehydrogenase: lpdG (MCACP_19570). Alternatively: 2 Reduced ferredoxin + Acetyl-CoA + CO2 + 2 H+ <=> 2 Oxidized ferredoxin + Pyruvate + CoA (R01196, EC 1.2.7.1, 1.2.7.11). Catalysed by pyruvate ferredoxin oxidoreductase alpha subunit: MCACP_21070, porA (MCACP_26210); pyruvate ferredoxin oxidoreductase beta subunit: MCACP_21060, MCACP_26200; pyruvate ferredoxin oxidoreductase delta subunit: MCACP_21080, MCACP_26220; pyruvate ferredoxin oxidoreductase gamma subunit: padE (MCACP_21090); 2-oxoglutarate/2-oxoacid ferredoxin oxidoreductase subunit alpha: korA (MCACP_00520); 2-oxoglutarate/2-oxoacid ferredoxin oxidoreductase subunit beta: korB (MCACP_00530); 2-oxoisovalerate/pyruvate ferredoxin oxidoreductase gamma subunit: porC_2 (MCACP_26190); pyruvate-ferredoxin/flavodoxin oxidoreductase: MCACP_00910. Alternatively: Pyruvate + CoA + Oxidized flavodoxin <=> Acetyl-CoA + CO2 + Reduced flavodoxin (R10866, EC 1.2.8.1). Catalysed by pyruvate-ferredoxin/flavodoxin oxidoreductase: MCACP_00910.
4) Enzyme N6-(dihydrolipoyl)lysine => Enzyme N6-(lipoyl)lysine. Enzyme N6-(dihydrolipoyl)lysine + NAD+ <=> Enzyme N6-(lipoyl)lysine + NADH + H+ (R07618, EC 1.8.1.4). Catalysed by dihydrolipoyl dehydrogenase: lpdG.

[Isoleucine biosynthesis, pyruvate => 2-oxobutanoate (module M00535, partly present)]
1) Pyruvate => (R)-2-Methylmalate. Reaction R07399.
2) (R)-2-Methylmalate => 2-Methylmaleate. (R)-2-Methylmalate <=> 2-Methylmaleate + H2O (R03896, EC 4.2.1.35). Catalysed by 3-isopropylmalate/(R)-2-methylmalate dehydratase large subunit: dmdA_1, dmdA_2; 3-isopropylmalate/(R)-2-methylmalate dehydratase small subunit: dmdB_1, dmdB_2.
3) 2-Methylmaleate => D-erythro-3-Methylmalate. 2-Methylmaleate + H2O <=> D-erythro-3-Methylmalate (R03898, EC 4.2.1.35). Catalysed by 3-isopropylmalate/(R)-2-methylmalate dehydratase large subunit: dmdA_1, dmdA_2; 3-isopropylmalate/(R)-2-methylmalate dehydratase small subunit: dmdB_1, dmdB_2.
4) D-erythro-3-Methylmalate => 2-Oxobutanoate. 2-Oxobutanoate + CO2 + NADH + H+ <=> D-erythro-3-Methylmalate + NAD+ (R00994, EC 1.1.1.85). Catalysed by 3-isopropylmalate dehydrogenase: leuB.

[Further reactions]
- (R)-2-Hydroxybutane-1,2,4-tricarboxylate => (Z)-But-1-ene-1,2,4-tricarboxylate. (R)-2-Hydroxybutane-1,2,4-tricarboxylate <=> (Z)-But-1-ene-1,2,4-tricarboxylate + H2O (R03444, EC 4.2.1.114). Catalysed by methanogen homoaconitase large subunit: hacA (MCACP_26180).
- (Z)-But-1-ene-1,2,4-tricarboxylate => Homoisocitrate. Homoisocitrate <=> (Z)-But-1-ene-1,2,4-tricarboxylate + H2O (R04371, EC 4.2.1.114). Catalysed by methanogen homoaconitase large subunit: hacA.
- (R)-2-Hydroxybutane-1,2,4-tricarboxylate <=> Homoisocitrate (R09720, EC 4.2.1.114). Catalysed by methanogen homoaconitase large subunit: hacA.
- (R)-(Homo)2-citrate => cis-(Homo)2-aconitate. (R)-(Homo)2-citrate <=> cis-(Homo)2-aconitate + H2O (R10392, EC 4.2.1.114). Catalysed by methanogen homoaconitase large subunit: hacA.
- cis-(Homo)2-aconitate => (-)-threo-Iso(homo)2-citrate. cis-(Homo)2-aconitate + H2O <=> (-)-threo-Iso(homo)2-citrate (R10393, EC 4.2.1.114). Catalysed by methanogen homoaconitase large subunit: hacA.
- (R)-(Homo)2-citrate <=> (-)-threo-Iso(homo)2-citrate (R10391, EC 4.2.1.114). Catalysed by methanogen homoaconitase large subunit: hacA.
- (R)-(Homo)3-citrate => cis-(Homo)3-aconitate. (R)-(Homo)3-citrate <=> cis-(Homo)3-aconitate + H2O (R10395, EC 4.2.1.114). Catalysed by methanogen homoaconitase large subunit: hacA.
- cis-(Homo)3-aconitate => (-)-threo-Iso(homo)3-citrate. cis-(Homo)3-aconitate + H2O <=> (-)-threo-Iso(homo)3-citrate (R10396, EC 4.2.1.114). Catalysed by methanogen homoaconitase large subunit: hacA.
- (R)-(Homo)3-citrate <=> (-)-threo-Iso(homo)3-citrate (R10394, EC 4.2.1.114). Catalysed by methanogen homoaconitase large subunit: hacA.
- L-Aspartate => 4-Phospho-L-aspartate. ATP + L-Aspartate <=> ADP + 4-Phospho-L-aspartate (R00480, EC 2.7.2.4). Catalysed by aspartate kinase: MCACP_11970, lysC (MCACP_15210).
- 4-Phospho-L-aspartate => L-Aspartate 4-semialdehyde. L-Aspartate 4-semialdehyde + Orthophosphate + NADP+ <=> 4-Phospho-L-aspartate + NADPH + H+ (R02291, EC 1.2.1.11). Catalysed by aspartate-semialdehyde dehydrogenase: asd (MCACP_11960).
- Links 2-Oxoglutarate + L-Phenylalanine and L-Glutamate + Phenylpyruvate. L-Phenylalanine + 2-Oxoglutarate <=> Phenylpyruvate + L-Glutamate (R00694, EC 2.6.1.1). Catalysed by aspartate aminotransferase: MCACP_16380.
- Links 2-Oxoglutarate + L-Tyrosine and L-Glutamate + 3-(4-Hydroxyphenyl)pyruvate. L-Tyrosine + 2-Oxoglutarate <=> 3-(4-Hydroxyphenyl)pyruvate + L-Glutamate (R00734, EC 2.6.1.1). Catalysed by aspartate aminotransferase: MCACP_16380.
- 2-Oxoglutarate => Succinyl-CoA. 2 Reduced ferredoxin + Succinyl-CoA + CO2 + 2 H+ <=> 2 Oxidized ferredoxin + 2-Oxoglutarate + CoA (R01197, EC 1.2.7.11, 1.2.7.3). Catalysed by 2-oxoglutarate/2-oxoacid ferredoxin oxidoreductase subunit alpha: korA; 2-oxoglutarate/2-oxoacid ferredoxin oxidoreductase subunit beta: korB; 2-oxoglutarate ferredoxin oxidoreductase subunit delta: MCACP_00550.
- 2-Oxoglutarate => Succinyl-CoA. 2-Oxoglutarate + CoA + NAD+ <=> Succinyl-CoA + CO2 + NADH + H+ (R08549, EC 1.2.1.105). Catalysed by dihydrolipoyl dehydrogenase: lpdG.
- 2-Oxoadipate => Glutaryl-CoA. 2-Oxoadipate + CoA + NAD+ <=> Glutaryl-CoA + CO2 + NADH + H+ (R01933, EC 1.2.1.-). Catalysed by dihydrolipoyl dehydrogenase: lpdG.
- 3-Methyl-2-oxobutanoic acid => 2-Methylpropanoyl-CoA. 3-Methyl-2-oxobutanoic acid + CoA + NAD+ <=> 2-Methylpropanoyl-CoA + CO2 + NADH + H+ (R01210, EC 1.2.1.25). Catalysed by dihydrolipoyl dehydrogenase: lpdG.
- 3-Methyl-2-oxobutanoic acid => 2-Methylpropanoyl-CoA. 3-Methyl-2-oxobutanoic acid + CoA + 2 Oxidized ferredoxin <=> 2-Methylpropanoyl-CoA + CO2 + 2 Reduced ferredoxin + H+ (R07160, EC 1.2.7.7). Catalysed by 2-oxoisovalerate/pyruvate ferredoxin oxidoreductase gamma subunit: porC_2.
- 2-Oxobutanoate => Propanoyl-CoA. 2 Oxidized ferredoxin + 2-Oxobutanoate + CoA <=> 2 Reduced ferredoxin + Propanoyl-CoA + CO2 + 2 H+ (R01199, EC 1.2.7.1). Catalysed by pyruvate ferredoxin oxidoreductase alpha subunit: MCACP_21070, porA; pyruvate ferredoxin oxidoreductase beta subunit: MCACP_21060, MCACP_26200; pyruvate ferredoxin oxidoreductase delta subunit: MCACP_21080, MCACP_26220; pyruvate ferredoxin oxidoreductase gamma subunit: padE; 2-oxoisovalerate/pyruvate ferredoxin oxidoreductase gamma subunit: porC_2.
- 2-Oxobutanoate <=> (S)-2-Aminobutanoate. (S)-2-Aminobutanoate + 2-Oxoglutarate <=> 2-Oxobutanoate + L-Glutamate (R10991, EC 2.6.1.42). Catalysed by branched-chain amino acid aminotransferase: ilvE_2.
- (S)-3-Methyl-2-oxopentanoic acid => (S)-2-Methylbutanoyl-CoA. (S)-3-Methyl-2-oxopentanoic acid + CoA + NAD+ <=> (S)-2-Methylbutanoyl-CoA + CO2 + NADH + H+ (R03171, EC 1.2.1.25). Catalysed by dihydrolipoyl dehydrogenase: lpdG.
- (S)-3-Methyl-2-oxopentanoic acid => (S)-2-Methylbutanoyl-CoA. (S)-3-Methyl-2-oxopentanoic acid + CoA + 2 Oxidized ferredoxin <=> (S)-2-Methylbutanoyl-CoA + CO2 + 2 Reduced ferredoxin + H+ (R08567, EC 1.2.7.7). Catalysed by 2-oxoisovalerate/pyruvate ferredoxin oxidoreductase gamma subunit: porC_2.
- Oxaloacetate <=> L-Aspartate. L-Aspartate + 2-Oxoglutarate <=> Oxaloacetate + L-Glutamate (R00355, EC 2.6.1.1). Catalysed by aspartate aminotransferase: MCACP_16380.
- alpha-Isopropylmalate => (2R,3S)-3-Isopropylmalate. (2R,3S)-3-Isopropylmalate <=> alpha-Isopropylmalate (R10170, EC 4.2.1.33). Catalysed by 3-isopropylmalate/(R)-2-methylmalate dehydratase large subunit: dmdA_1, dmdA_2; 3-isopropylmalate/(R)-2-methylmalate dehydratase small subunit: dmdB_1, dmdB_2.
- (2R,3S)-3-Isopropylmalate => 4-Methyl-2-oxopentanoate. (2R,3S)-3-Isopropylmalate + NAD+ <=> 4-Methyl-2-oxopentanoate + CO2 + NADH + H+ (R10052, EC 1.1.1.85). Catalysed by 3-isopropylmalate dehydrogenase: leuB.
- 4-Methyl-2-oxopentanoate <=> L-Leucine. L-Leucine + 2-Oxoglutarate <=> 4-Methyl-2-oxopentanoate + L-Glutamate (R01090, EC 2.6.1.42). Catalysed by branched-chain amino acid aminotransferase: ilvE_2.
- 4-Methyl-2-oxopentanoate => 3-Methylbutanoyl-CoA. 4-Methyl-2-oxopentanoate + CoA + NAD+ <=> 3-Methylbutanoyl-CoA + CO2 + NADH + H+ (R01651, EC 1.2.1.25). Catalysed by dihydrolipoyl dehydrogenase: lpdG.
- 4-Methyl-2-oxopentanoate => 3-Methylbutanoyl-CoA. 4-Methyl-2-oxopentanoate + CoA + 2 Oxidized ferredoxin <=> 3-Methylbutanoyl-CoA + CO2 + 2 Reduced ferredoxin + H+ (R08566, EC 1.2.7.7). Catalysed by 2-oxoisovalerate/pyruvate ferredoxin oxidoreductase gamma subunit: porC_2.
- 2-(2'-Methylthio)ethylmalic acid <=> 3-(2'-Methylthio)ethylmalic acid (R08620, EC 4.2.1.170). Catalysed by 3-isopropylmalate/(R)-2-methylmalate dehydratase large subunit: dmdA_1, dmdA_2.
- Links 2-Oxo-5-methylthiopentanoic acid and Homomethionine. 2-Oxo-5-methylthiopentanoic acid + L-Amino acid <=> Homomethionine + 2-Oxo acid (R08622, EC 2.6.1.-). Catalysed by branched-chain amino acid aminotransferase: ilvE_2.
- 2-(3'-Methylthio)propylmalic acid <=> 3-(3'-Methylthio)propylmalic acid (R08624, EC 4.2.1.170). Catalysed by 3-isopropylmalate/(R)-2-methylmalate dehydratase large subunit: dmdA_1, dmdA_2.
- Links 2-Oxo-6-methylthiohexanoic acid and Dihomomethionine. 2-Oxo-6-methylthiohexanoic acid + L-Amino acid <=> Dihomomethionine + 2-Oxo acid (R08626, EC 2.6.1.-). Catalysed by branched-chain amino acid aminotransferase: ilvE_2.
- 2-(4'-Methylthio)butylmalic acid <=> 3-(4'-Methylthio)butylmalic acid (R08628, EC 4.2.1.170). Catalysed by 3-isopropylmalate/(R)-2-methylmalate dehydratase large subunit: dmdA_1, dmdA_2.
- 2-(5'-Methylthio)pentylmalic acid <=> 3-(5'-Methylthio)pentylmalic acid (R08634, EC 4.2.1.170). Catalysed by 3-isopropylmalate/(R)-2-methylmalate dehydratase large subunit: dmdA_1, dmdA_2.
- 2-(6'-Methylthio)hexylmalic acid <=> 3-(6'-Methylthio)hexylmalic acid (R08641, EC 4.2.1.170). Catalysed by 3-isopropylmalate/(R)-2-methylmalate dehydratase large subunit: dmdA_1, dmdA_2.
- 2-(7'-Methylthio)heptylmalic acid <=> 3-(7'-Methylthio)heptylmalic acid (R08645, EC 4.2.1.170). Catalysed by 3-isopropylmalate/(R)-2-methylmalate dehydratase large subunit: dmdA_1, dmdA_2.

[Modules complete in this genome]
- Valine/isoleucine biosynthesis, pyruvate => valine / 2-oxobutanoate => isoleucine (M00019)
- Ornithine biosynthesis, glutamate => ornithine (M00028)
- Citrate cycle, first carbon oxidation, oxaloacetate => 2-oxoglutarate (M00010)
- Leucine biosynthesis, 2-oxoisovalerate => 2-oxoisocaproate (M00432)
- Pyruvate oxidation, pyruvate => acetyl-CoA (M00307)
